AGORA2 Klebsiella pneumoniae VAKPC297: O-glycan degradation
Organism: Klebsiella pneumoniae VAKPC297
5 reactions and 7 genes.
Reactions are grouped by the subsystem they have in other AGORA2 strains.

- CMP-N-acetyl-beta-neuraminate(2-) + ganglioside GM1 ⇌ CMP + GD1b + proton in the cytoplasm. GD1b synthase, encoded by WP_004144656.1 or HK45_RS10975.
- N-Acetyl-D-galactosaminyl-1,4-beta-N-acetylneuraminyl-2,3-alpha-D- galactosyl-1,4-beta-D-glucosylceramide + CMP-N-acetyl-beta-neuraminate(2-) ⇌ CMP + GD2 + proton in the cytoplasm. GD2 synthase, encoded by HK45_RS10975 or WP_004144656.1.
- CMP-N-acetyl-beta-neuraminate(2-) + GT1a ⇌ CMP + GQ1 + proton in the cytoplasm. GQ1 synthase, encoded by HK45_RS10975 or WP_004144656.1.
- CMP-N-acetyl-beta-neuraminate(2-) + N-acetylneuraminosyl-D-galactosyl-N-acetyl-D-galactosaminyl-(N-acetylneuraminosyl)-D-galactosyl-D-glucosylceramide dianion ⇌ CMP + GT1b + proton in the cytoplasm. GT1b synthase, encoded by WP_004144656.1 or HK45_RS10975.
- GT1b + Water → N-acetylneuraminate + GD1b in the cytoplasm. Sialidase, Cytosol (Neu2), encoded by WP_002912825.1 or HK45_RS07255 or WP_004151964.1 or HK45_RS19345 or HK45_RS15970. MetaNetX MNXR85310.

Genes: WP_004144656.1, HK45_RS10975, WP_002912825.1, HK45_RS07255, WP_004151964.1, HK45_RS19345, HK45_RS15970